ecYeast7 (DD-DeCaF/model): genome-scale metabolic model of Saccharomyces cerevisiae S288C
File ecYeast7.sbml.gz in the GitHub repository DD-DeCaF/model.

The model has 6769 reactions, 3407 metabolites and 143 genes. Metabolites by compartment: cytoplasm 1528, endoplasmic reticulum membrane 305, mitochondrion 304, lipid particle 215, cell envelope 185, extracellular 170, mitochondrial membrane 143, peroxisome 123, endoplasmic reticulum 102, vacuolar membrane 86, nucleus 80, golgi membrane 78, golgi 66, vacuole 22.
The model file names no subsystems; reactions are grouped by the subsystem or pathway that their identifiers have in BiGG, VMH, KEGG or MetaCyc, so a group may be only a fragment of its pathway.

Subsystems (reactions, genes):
- Transport: 4824, 133
- Reactions with no subsystem: 1615, 10
- Exchange and demand reactions: 330, 0

Biomass reaction yeast 8 biomass pseudoreaction: 1.00885 (1->3)-beta-D-glucan [cell envelope] + 0.337074 (1->6)-beta-D-glucan [cell envelope] + 0.383181 Ala-tRNA(Ala) [cytoplasm] + 0.046 AMP [cytoplasm] + 0.134213 Arg-tRNA(Arg) [cytoplasm] + 0.0849378 Asn-tRNA(Asn) [cytoplasm] + 0.248466 Asp-tRNA(Asp) [cytoplasm] + 61.978 ATP [cytoplasm] + 1.18604e-06 chitin [cytoplasm] + 0.0447 CMP [cytoplasm] + 0.00551219 Cys-tRNA(Cys) [cytoplasm] + 0.0036 dAMP [cytoplasm] + 0.0024 dCMP [cytoplasm] + 0.0024 dGMP [cytoplasm] + 0.0036 dTMP [cytoplasm] + 0.088028 Gln-tRNA(Gln) [cytoplasm] + 0.252057 Glu-tRNA(Glu) [cytoplasm] + 0.242536 Gly-tRNA(Gly) [cytoplasm] + 0.614964 glycogen [cytoplasm] + 0.046 GMP [cytoplasm] + 61.978 H2O [cytoplasm] + 0.0553724 His-tRNA(His) [cytoplasm] + 0.160939 Ile-tRNA(Ile) [cytoplasm] + 0.247547 Leu-tRNA(Leu) [cytoplasm] + lipid [cytoplasm] + 0.239028 Lys-tRNA(Lys) [cytoplasm] + 0.958205 mannan [cytoplasm] + 0.0423436 Met-tRNA(Met) [cytoplasm] + 0.111831 Phe-tRNA(Phe) [cytoplasm] + 0.137554 Pro-tRNA(Pro) [cytoplasm] + 0.00099 riboflavin [cytoplasm] + 0.154842 Ser-tRNA(Ser) [cytoplasm] + 0.02 sulphate [cytoplasm] + 0.159853 Thr-tRNA(Thr) [cytoplasm] + 0.0277534 trehalose [cytoplasm] + 0.0237191 Trp-tRNA(Trp) [cytoplasm] + 0.0851883 Tyr-tRNA(Tyr) [cytoplasm] + 0.0599 UMP [cytoplasm] + 0.220989 Val-tRNA(Val) [cytoplasm] + 1e-06 heme a [cytoplasm] => 61.978 ADP [cytoplasm] + biomass [cytoplasm] + 62.007 H+ [cytoplasm] + 61.402 phosphate [cytoplasm] + 0.383181 tRNA(Ala), cytoplasmic [cytoplasm] + 0.134213 tRNA(Arg), cytoplasmic [cytoplasm] + 0.0849378 tRNA(Asn), cytoplasmic [cytoplasm] + 0.248466 tRNA(Asp), cytoplasmic [cytoplasm] + 0.00551219 tRNA(Cys), cytoplasmic [cytoplasm] + 0.088028 tRNA(Gln), cytoplasmic [cytoplasm] + 0.252057 tRNA(Glu), cytoplasmic [cytoplasm] + 0.242536 tRNA(Gly), cytoplasmic [cytoplasm] + 0.0553724 tRNA(His), cytoplasmic [cytoplasm] + 0.160939 tRNA(Ile), cytoplasmic [cytoplasm] + 0.247547 tRNA(Leu), cytoplasmic [cytoplasm] + 0.239028 tRNA(Lys), cytoplasmic [cytoplasm] + 0.0423436 tRNA(Met), cytoplasmic [cytoplasm] + 0.111831 tRNA(Phe), cytoplasmic [cytoplasm] + 0.137554 tRNA(Pro), cytoplasmic [cytoplasm] + 0.154842 tRNA(Ser), cytoplasmic [cytoplasm] + 0.159853 tRNA(Thr), cytoplasmic [cytoplasm] + 0.0237191 tRNA(Trp), cytoplasmic [cytoplasm] + 0.0851883 tRNA(Tyr), cytoplasmic [cytoplasm] + 0.220989 tRNA(Val), cytoplasmic [cytoplasm]